One subsystem of ecoli_k12_genome (kshitijtandon/fisabio-gapseq-workshop), a genome-scale metabolic model of an organism or community that the file does not name: 5 reactions and 8 genes.

1. succinyl-CoA:L-arginine N2-succinyltransferase, EC 2.3.1.109
   Succinyl-CoA + L-Arginine => H+ + CoA + N2-Succinyl-L-arginine  (cytosol)
   Genes: NP_416261.1

2. N2-succinyl-L-arginine iminohydrolase (decarboxylating), EC 3.5.3.23
   2 H2O + 2 H+ + N2-Succinyl-L-arginine => CO2 + 2 NH3 + N2-Succinyl-L-ornithine  (cytosol)
   Genes: NP_416259.1

3. N2-succinyl-L-ornithine:2-oxoglutarate 5-aminotransferase, EC 2.6.1.81
   2-Oxoglutarate + N2-Succinyl-L-ornithine <=> L-Glutamate + N-Succinyl-L-glutamate 5-semialdehyde  (cytosol)
   Genes: NP_416262.1 or NP_417148.1 or NP_417818.1

4. N-succinyl-L-glutamate amidohydrolase, EC 3.5.1.96
   H2O + N-Succinyl-L-glutamate <=> L-Glutamate + Succinate  (cytosol)
   Genes: NP_416258.1

5. N-succinyl-L-glutamate 5-semialdehyde:NAD+ oxidoreductase, EC 1.2.1.71
   H2O + NAD + N-Succinyl-L-glutamate 5-semialdehyde <=> 2 H+ + NADH + N-Succinyl-L-glutamate  (cytosol)
   Genes: NP_416260.1 or NP_417147.1

Subsystem: L-arginine degradation II (AST pathway)